L-arginine biosynthesis III (via N-acetyl-L-citrulline) in an organism or community that the file does not name
Subsystem of CAG-269_sp904384245 (ParkinsonLab/Chicken_microbiome), a genome-scale metabolic model of an organism or community that the file does not name. It holds 3 reactions and 3 genes.

reaction | equation | compartment | EC | gene rule | PMID
L-Glutamine amidohydrolase | H2O + L-Glutamine → NH3 + L-Glutamate | cytosol | 6.3.5.5, 2.7.2.9 | (k141_367_9569_6399 and k141_367_10810_9728) or k141_301_3525_1678 | -
hydrogen-carbonate:L-glutamine amido-ligase (ADP-forming, carbamate-phosphorylating) | H2O + 2 ATP + L-Glutamine + H2CO3 → Phosphate + 2 H+ + 2 ADP + Carbamoylphosphate + L-Glutamate | cytosol | 6.3.5.5, 2.7.2.9 | k141_367_9569_6399 and k141_367_10810_9728 | -
rxn07456 | 2 ATP + NH3 + H2CO3 → Phosphate + 2 H+ + 2 ADP + Carbamoylphosphate | cytosol | 6.3.5.5, 2.7.2.9 | k141_367_9569_6399 and k141_367_10810_9728 | -